One subsystem of iSFV_1184 (pascalaldo/bigg_models_data), a genome-scale metabolic model of an organism or community that the file does not name: 5 reactions and 8 genes.

reaction | equation | compartment | EC | gene rule | PMID
glutaminase | L-Glutamine + H2O -> Ammonium + L-Glutamate | periplasm | 1.4.1.13, 1.4.7.1, 3.5.1.2 | SFV_3015 | -
glutamine synthetase | ATP + L-Glutamate + Ammonium -> Phosphate + ADP + L-Glutamine + H+ | cytosol | 6.3.1.2 | SFV_3631 or SFV_1311 | -
glutaminase | H2O + L-Glutamine -> L-Glutamate + Ammonium | cytosol | 1.4.1.13, 1.4.7.1, 3.5.1.2 | SFV_1417 or SFV_0458 or SFV_1583 | -
Glutamate Decarboxylase | L-Glutamate + H+ -> CO2 + 4-Aminobutanoate | cytosol | 4.1.1.15 | SFV_1730 | -
glutamate dehydrogenase (NADP) | H2O + L-Glutamate + NADP+ <-> H+ + 2-Oxoglutarate + Ammonium + NADPH | cytosol | 1.4.1.13, 1.4.1.3, 1.4.1.4 | SFV_1457 | -

Genes: SFV_3631, SFV_1311, SFV_1730, SFV_1457, SFV_1417, SFV_0458, SFV_1583, SFV_3015

Subsystem: Glutamate Metabolism